Bacteroides stercoris ATCC 43183 (cgj-tang/MAMBO_MCMC_run): Biotin metabolism
Organism: Bacteroides stercoris ATCC 43183
11 reactions and 3 genes.
The model file names no subsystems; reactions are grouped by the subsystem or pathway that their identifiers have in BiGG, VMH, KEGG or MetaCyc, so a group may be only a fragment of its pathway.

- Biotinyl-5'-AMP + Diphosphate => ATP + Biotin + proton in the cytosol. biotin-[acetyl-CoA-carboxylase] ligase, irreversible (EC 6.2.1.11, 6.3.4.9, 6.3.4.10, 6.3.4.11, 6.3.4.15), encoded by 0000000.0.peg.3009 [g126].
- Holocarboxylase (biotin covalent bound to Lys residue of apoC) + ATP + Bicarbonate <=> ADP + Carboxybiotin-carboxyl-carrier protein + proton + hydrogenphosphate in the cytosol. biotin-carboxyl-carrier-protein:carbon-dioxide ligase (ADP-forming) (EC 6.3.4.14), encoded by 0000000.0.peg.3009 [g126].
- proton + Malonyl-[acyl-carrier protein] + Malonyl-CoA methyl ester => 3-ketoglutaryl-ACP methyl ester + carbon dioxide + Coenzyme A in the cytosol. Malonyl-CoA condensation catalyzed by FabH, encoded by 449673.7.peg.693 [g6].
- 3-ketoglutaryl-ACP methyl ester + proton + Nicotinamide adenine dinucleotide phosphate - reduced => 3-hydroxyglutaryl-ACP methyl ester + Nicotinamide adenine dinucleotide phosphate in the cytosol. 3-ketoacyl-ACP-reductase (FabG), encoded by 449673.7.peg.693 [g6].
- 3-hydroxyglutaryl-ACP methyl ester => Enoylglutaryl-ACP methyl ester + Water in the cytosol. 3-hydroxyacyl-ACP-dehydratase (FabZ), encoded by 449673.7.peg.693 [g6].
- Enoylglutaryl-ACP methyl ester + proton + Nicotinamide adenine dinucleotide phosphate - reduced => Glutaryl-ACP methyl ester + Nicotinamide adenine dinucleotide phosphate in the cytosol. Enoyl-ACP-reductase (FabI), encoded by 449673.7.peg.693 [g6].
- Glutaryl-ACP methyl ester + proton + Malonyl-[acyl-carrier protein] => 3-ketopimeloyl-ACP methyl ester + acyl carrier protein + carbon dioxide in the cytosol. Glutaryl-ACP condensation catalyzed by FabB or FabF, encoded by 449673.7.peg.693 [g6].
- 3-ketopimeloyl-ACP methyl ester + proton + Nicotinamide adenine dinucleotide phosphate - reduced => 3-hydroxypimeloyl-ACP methyl ester + Nicotinamide adenine dinucleotide phosphate in the cytosol. 3-ketoacyl-ACP-reductase (FabG), encoded by 449673.7.peg.693 [g6].
- 3-hydroxypimeloyl-ACP methyl ester => Enoylpimeloyl-ACP methyl ester + Water in the cytosol. 3-hydroxyacyl-ACP-dehydratase (FabZ), encoded by 449673.7.peg.693 [g6].
- Enoylpimeloyl-ACP methyl ester + proton + Nicotinamide adenine dinucleotide phosphate - reduced => Nicotinamide adenine dinucleotide phosphate + Pimeloyl-ACP methyl ester in the cytosol. Enoyl-ACP-reductase (FabI), encoded by 449673.7.peg.693 [g6].
- Water + Pimeloyl-ACP methyl ester => proton + methanol + Pimeloyl-ACP in the cytosol. Cleavage of ester from pimeloyl-ACP methyl ester (BioH) (EC 3.1.1.85), encoded by 449673.7.peg.691 [g490].